One subsystem of ecModel (SysBioChalmers/EnzymeConstrained_humanModels), a genome-scale metabolic model of Homo sapiens: 88 reactions and 23 genes.

1. (arm)
   ATP + deoxyribose → pmet_HMR_8074  (cytosol)
   Genes: BABAM2 or RBKS

2. (No1)
   2.8345e-05 prot_Q9NXR7 [extracellular] + pmet_HMR_8074 [cytosol] → 2-deoxy-D-ribose-5-phosphate [cytosol] + ADP [cytosol] + H+ [cytosol]
   Genes: BABAM2

3. (No1)
   2-deoxy-D-ribose-5-phosphate [cytosol] + 0.0034014 prot_Q9Y315 [extracellular] → acetaldehyde [cytosol] + GAP [cytosol]
   Genes: DERA

4. (reversible) (No1)
   acetaldehyde [cytosol] + GAP [cytosol] + 0.0034014 prot_Q9Y315 [extracellular] → 2-deoxy-D-ribose-5-phosphate [cytosol]
   Genes: DERA

5. (reversible) (arm)
   2-deoxy-D-ribose-5-phosphate → pmet_HMR_4710_REV  (cytosol)
   Genes: PGM2 or ST20

6. (reversible) (No1)
   1.6751e-07 prot_Q96G03 [extracellular] + pmet_HMR_4710_REV [cytosol] → 2-deoxy-D-ribose-1-phosphate [cytosol]
   Genes: PGM2

7. (arm)
   2-deoxy-D-ribose-1-phosphate → pmet_HMR_4710  (cytosol)
   Genes: PGM2 or ST20

8. (No1)
   1.6751e-07 prot_Q96G03 [extracellular] + pmet_HMR_4710 [cytosol] → 2-deoxy-D-ribose-5-phosphate [cytosol]
   Genes: PGM2

9. (No2)
   pmet_HMR_4710 [cytosol] + 1.6751e-07 prot_Q9HBF5 [extracellular] → 2-deoxy-D-ribose-5-phosphate [cytosol]
   Genes: ST20

10. (reversible) (No2)
   1.6751e-07 prot_Q9HBF5 [extracellular] + pmet_HMR_4710_REV [cytosol] → 2-deoxy-D-ribose-1-phosphate [cytosol]
   Genes: ST20

11. (No1)
   GAP [cytosol] + sedoheptulose-7-phosphate [cytosol] + 1.443e-05 prot_P37837 [extracellular] → erythrose-4-phosphate [cytosol] + fructose-6-phosphate [cytosol]
   Genes: TALDO1

12. (No1)
   D-xylulose-5-phosphate [cytosol] + erythrose-4-phosphate [cytosol] + 1.1933e-05 prot_P29401 [extracellular] → fructose-6-phosphate [cytosol] + GAP [cytosol]
   Genes: TKT

13. (reversible) (No1)
   fructose-6-phosphate [cytosol] + GAP [cytosol] + 1.1933e-05 prot_P29401 [extracellular] → D-xylulose-5-phosphate [cytosol] + erythrose-4-phosphate [cytosol]
   Genes: TKT

14. (No1)
   D-xylulose-5-phosphate [cytosol] + 3.9124e-08 prot_Q96AT9 [extracellular] → ribulose-5-phosphate [cytosol]
   Genes: RPE

15. Ribulose 5-Phosphate 3-Epimerase (No1)
   2 ribulose-5-phosphate [cytosol] + 3.9124e-08 prot_Q96AT9 [extracellular] → 2 D-xylulose-5-phosphate [cytosol]
   Genes: RPE

16. (No1)
   D-xylulose-5-phosphate [cytosol] + ribose-5-phosphate [cytosol] + 1.1933e-05 prot_P29401 [extracellular] → GAP [cytosol] + sedoheptulose-7-phosphate [cytosol]
   Genes: TKT

17. (reversible) (No1)
   GAP [cytosol] + sedoheptulose-7-phosphate [cytosol] + 1.1933e-05 prot_P29401 [extracellular] → D-xylulose-5-phosphate [cytosol] + ribose-5-phosphate [cytosol]
   Genes: TKT

18. Ribulose 5-Phosphate 3-Epimerase (reversible) (No1)
   2 D-xylulose-5-phosphate [cytosol] + 3.9124e-08 prot_Q96AT9 [extracellular] → 2 ribulose-5-phosphate [cytosol]
   Genes: RPE

19. (reversible) (No1)
   ribulose-5-phosphate [cytosol] + 8.0749e-08 prot_P49247 [extracellular] → ribose-5-phosphate [cytosol]
   Genes: RPIA

20. (arm)
   ATP + ribose-5-phosphate → pmet_HMR_4052  (cytosol)
   Genes: PRPS2 or PRPS1

21. (No1)
   pmet_HMR_4052 [cytosol] + 0.00042088 prot_P11908 [extracellular] → AMP [cytosol] + H+ [cytosol] + PRPP [cytosol]
   Genes: PRPS2

22. (No2)
   pmet_HMR_4052 [cytosol] + 0.00042088 prot_P60891 [extracellular] → AMP [cytosol] + H+ [cytosol] + PRPP [cytosol]
   Genes: PRPS1

23. (arm)
   ADP + H+ + ribose-5-phosphate → pmet_HMR_4350  (cytosol)
   Genes: BABAM2 or RBKS

24. (No1)
   pmet_HMR_4350 [cytosol] + 2.6709e-05 prot_Q9NXR7 [extracellular] → ATP [cytosol] + ribose [cytosol]
   Genes: BABAM2

25. (arm)
   H+ + NADH + ribose → pmet_HMR_4841  (cytosol)
   Genes: ALDH3B1 or ALDH1A3

26. (No1)
   5.2411e-06 prot_P43353 [extracellular] + pmet_HMR_4841 [cytosol] → NAD+ [cytosol] + ribitol [cytosol]
   Genes: ALDH3B1

27. (reversible) (arm)
   NAD+ + ribitol → pmet_HMR_4841_REV  (cytosol)
   Genes: ALDH3B1 or ALDH1A3

28. (reversible) (No1)
   6.132e-06 prot_P43353 [extracellular] + pmet_HMR_4841_REV [cytosol] → H+ [cytosol] + NADH [cytosol] + ribose [cytosol]
   Genes: ALDH3B1

29. (reversible) (arm)
   ATP + ribose → pmet_HMR_4350_REV  (cytosol)
   Genes: BABAM2 or RBKS

30. (reversible) (No1)
   2.8345e-05 prot_Q9NXR7 [extracellular] + pmet_HMR_4350_REV [cytosol] → ADP [cytosol] + H+ [cytosol] + ribose-5-phosphate [cytosol]
   Genes: BABAM2

31. (No1)
   ribose-5-phosphate [cytosol] + 8.0749e-08 prot_P49247 [extracellular] → ribulose-5-phosphate [cytosol]
   Genes: RPIA

32. (reversible) (No1)
   ribulose-5-phosphate [cytosol] + 3.9124e-08 prot_Q96AT9 [extracellular] → D-xylulose-5-phosphate [cytosol]
   Genes: RPE

33. (reversible) (arm)
   ribose-5-phosphate → pmet_HMR_4354_REV  (cytosol)
   Genes: PGM1 or PGM2

34. (reversible) (No1)
   1.6751e-07 prot_P36871 [extracellular] + pmet_HMR_4354_REV [cytosol] → ribose-1-phosphate [cytosol]
   Genes: PGM1

35. (arm)
   ribose-1-phosphate → pmet_HMR_4354  (cytosol)
   Genes: PGM1 or PGM2

36. (No1)
   1.6751e-07 prot_P36871 [extracellular] + pmet_HMR_4354 [cytosol] → ribose-5-phosphate [cytosol]
   Genes: PGM1

37. (No2)
   1.6751e-07 prot_Q96G03 [extracellular] + pmet_HMR_4354 [cytosol] → ribose-5-phosphate [cytosol]
   Genes: PGM2

38. (reversible) (No2)
   1.6751e-07 prot_Q96G03 [extracellular] + pmet_HMR_4354_REV [cytosol] → ribose-1-phosphate [cytosol]
   Genes: PGM2

39. (reversible) (No2)
   2.8345e-05 prot_Q9H477 [extracellular] + pmet_HMR_4350_REV [cytosol] → ADP [cytosol] + H+ [cytosol] + ribose-5-phosphate [cytosol]
   Genes: RBKS

40. (reversible) (No2)
   6.132e-06 prot_P47895 [extracellular] + pmet_HMR_4841_REV [cytosol] → H+ [cytosol] + NADH [cytosol] + ribose [cytosol]
   Genes: ALDH1A3

41. (No2)
   5.2411e-06 prot_P47895 [extracellular] + pmet_HMR_4841 [cytosol] → NAD+ [cytosol] + ribitol [cytosol]
   Genes: ALDH1A3

42. (No2)
   pmet_HMR_4350 [cytosol] + 2.6709e-05 prot_Q9H477 [extracellular] → ATP [cytosol] + ribose [cytosol]
   Genes: RBKS

43. (reversible) (arm)
   ATP + sedoheptulose-7-phosphate → pmet_HMR_4567_REV  (cytosol)
   Genes: PFKP or PFKL or PFKM

44. (reversible) (No1)
   7.7809e-07 prot_Q01813 [extracellular] + pmet_HMR_4567_REV [cytosol] → ADP [cytosol] + H+ [cytosol] + sedoheptulose-1,7-bisphosphate [cytosol]
   Genes: PFKP

45. (arm)
   ADP + H+ + sedoheptulose-1,7-bisphosphate → pmet_HMR_4567  (cytosol)
   Genes: PFKP or PFKL or PFKM

46. (No1)
   7.7809e-07 prot_Q01813 [extracellular] + pmet_HMR_4567 [cytosol] → ATP [cytosol] + sedoheptulose-7-phosphate [cytosol]
   Genes: PFKP

47. (reversible) (arm)
   sedoheptulose-7-phosphate + UTP → pmet_HMR_4568_REV  (cytosol)
   Genes: PFKP or PFKL or PFKM

48. (reversible) (No1)
   7.7809e-07 prot_Q01813 [extracellular] + pmet_HMR_4568_REV [cytosol] → H+ [cytosol] + sedoheptulose-1,7-bisphosphate [cytosol] + UDP [cytosol]
   Genes: PFKP

49. (arm)
   H+ + sedoheptulose-1,7-bisphosphate + UDP → pmet_HMR_4568  (cytosol)
   Genes: PFKP or PFKL or PFKM

50. (No1)
   7.7809e-07 prot_Q01813 [extracellular] + pmet_HMR_4568 [cytosol] → sedoheptulose-7-phosphate [cytosol] + UTP [cytosol]
   Genes: PFKP

51. (No2)
   7.7809e-07 prot_P17858 [extracellular] + pmet_HMR_4568 [cytosol] → sedoheptulose-7-phosphate [cytosol] + UTP [cytosol]
   Genes: PFKL

52. (No3)
   7.7809e-07 prot_P08237 [extracellular] + pmet_HMR_4568 [cytosol] → sedoheptulose-7-phosphate [cytosol] + UTP [cytosol]
   Genes: PFKM

53. (reversible) (No2)
   7.7809e-07 prot_P17858 [extracellular] + pmet_HMR_4568_REV [cytosol] → H+ [cytosol] + sedoheptulose-1,7-bisphosphate [cytosol] + UDP [cytosol]
   Genes: PFKL

54. (reversible) (No3)
   7.7809e-07 prot_P08237 [extracellular] + pmet_HMR_4568_REV [cytosol] → H+ [cytosol] + sedoheptulose-1,7-bisphosphate [cytosol] + UDP [cytosol]
   Genes: PFKM

55. (No2)
   7.7809e-07 prot_P17858 [extracellular] + pmet_HMR_4567 [cytosol] → ATP [cytosol] + sedoheptulose-7-phosphate [cytosol]
   Genes: PFKL

56. (No3)
   7.7809e-07 prot_P08237 [extracellular] + pmet_HMR_4567 [cytosol] → ATP [cytosol] + sedoheptulose-7-phosphate [cytosol]
   Genes: PFKM

57. (reversible) (No2)
   7.7809e-07 prot_P17858 [extracellular] + pmet_HMR_4567_REV [cytosol] → ADP [cytosol] + H+ [cytosol] + sedoheptulose-1,7-bisphosphate [cytosol]
   Genes: PFKL

58. (reversible) (No3)
   7.7809e-07 prot_P08237 [extracellular] + pmet_HMR_4567_REV [cytosol] → ADP [cytosol] + H+ [cytosol] + sedoheptulose-1,7-bisphosphate [cytosol]
   Genes: PFKM

59. (reversible) (No1)
   erythrose-4-phosphate [cytosol] + fructose-6-phosphate [cytosol] + 1.443e-05 prot_P37837 [extracellular] → GAP [cytosol] + sedoheptulose-7-phosphate [cytosol]
   Genes: TALDO1

60. (No2)
   2.8345e-05 prot_Q9H477 [extracellular] + pmet_HMR_8074 [cytosol] → 2-deoxy-D-ribose-5-phosphate [cytosol] + ADP [cytosol] + H+ [cytosol]
   Genes: RBKS

61. (No1)
   glucose-6-phosphate [endoplasmic reticulum] + NADP+ [endoplasmic reticulum] + 1.1067e-06 prot_P11413 [extracellular] → glucono-1,5-lactone-6-phosphate [endoplasmic reticulum] + H+ [endoplasmic reticulum] + NADPH [endoplasmic reticulum]
   Genes: G6PD

62. (arm)
   glucono-1,5-lactone-6-phosphate + H2O → pmet_HMR_4623  (endoplasmic reticulum)
   Genes: H6PD or PGLS

63. (No1)
   pmet_HMR_4623 [endoplasmic reticulum] + 1.8181e-07 prot_O95479 [extracellular] → 6-phospho-D-gluconate [endoplasmic reticulum] + H+ [endoplasmic reticulum]
   Genes: H6PD

64. (No1)
   6-phospho-D-gluconate [endoplasmic reticulum] + NADP+ [endoplasmic reticulum] + 3.8052e-06 prot_P52209 [extracellular] → CO2 [endoplasmic reticulum] + NADPH [endoplasmic reticulum] + ribulose-5-phosphate [endoplasmic reticulum]
   Genes: PGD

65. (reversible) (No1)
   ribulose-5-phosphate [endoplasmic reticulum] + 8.0749e-08 prot_P49247 [extracellular] → ribose-5-phosphate [endoplasmic reticulum]
   Genes: RPIA

66. (No1)
   ribose-5-phosphate [endoplasmic reticulum] + 8.0749e-08 prot_P49247 [extracellular] → ribulose-5-phosphate [endoplasmic reticulum]
   Genes: RPIA

67. (No2)
   pmet_HMR_4623 [endoplasmic reticulum] + 1.8181e-07 prot_O95336 [extracellular] → 6-phospho-D-gluconate [endoplasmic reticulum] + H+ [endoplasmic reticulum]
   Genes: PGLS

68. (arm)
   glucono-1,5-lactone-6-phosphate + H+ + NADH → pmet_HMR_8653  (endoplasmic reticulum)
   Genes: H6PD or PGLS

69. (No1)
   1.8181e-07 prot_O95479 [extracellular] + pmet_HMR_8653 [endoplasmic reticulum] → glucose-6-phosphate [endoplasmic reticulum] + NAD+ [endoplasmic reticulum]
   Genes: H6PD

70. (reversible) (arm)
   glucose-6-phosphate + NAD+ → pmet_HMR_8653_REV  (endoplasmic reticulum)
   Genes: H6PD or PGLS

71. (reversible) (No1)
   5.3316e-10 prot_O95479 [extracellular] + pmet_HMR_8653_REV [endoplasmic reticulum] → glucono-1,5-lactone-6-phosphate [endoplasmic reticulum] + H+ [endoplasmic reticulum] + NADH [endoplasmic reticulum]
   Genes: H6PD

72. (reversible) (No2)
   1.8181e-07 prot_O95336 [extracellular] + pmet_HMR_8653_REV [endoplasmic reticulum] → glucono-1,5-lactone-6-phosphate [endoplasmic reticulum] + H+ [endoplasmic reticulum] + NADH [endoplasmic reticulum]
   Genes: PGLS

73. (No2)
   1.8181e-07 prot_O95336 [extracellular] + pmet_HMR_8653 [endoplasmic reticulum] → glucose-6-phosphate [endoplasmic reticulum] + NAD+ [endoplasmic reticulum]
   Genes: PGLS

74. (No1)
   glucono-1,5-lactone-6-phosphate [cytosol] + H+ [cytosol] + NADPH [cytosol] + 4.8648e-07 prot_P11413 [extracellular] → glucose-6-phosphate [cytosol] + NADP+ [cytosol]
   Genes: G6PD

75. Glucose 6-Phosphate Dehydrogenase (No1)
   3 glucose-6-phosphate [cytosol] + 3 NADP+ [cytosol] + 3.3201e-06 prot_P11413 [extracellular] → 3 glucono-1,5-lactone-6-phosphate [cytosol] + 3 H+ [cytosol] + 3 NADPH [cytosol]
   Genes: G6PD

76. (arm)
   glucono-1,5-lactone-6-phosphate + H2O → pmet_HMR_4625  (cytosol)
   Genes: H6PD or PGLS

77. (No1)
   1.8181e-07 prot_O95479 [extracellular] + pmet_HMR_4625 [cytosol] → 6-phospho-D-gluconate [cytosol] + H+ [cytosol]
   Genes: H6PD

78. (No1)
   6-phospho-D-gluconate [cytosol] + NADP+ [cytosol] + 3.8052e-06 prot_P52209 [extracellular] → CO2 [cytosol] + NADPH [cytosol] + ribulose-5-phosphate [cytosol]
   Genes: PGD

79. (arm)
   6-phospho-D-gluconate + ADP + H+ → pmet_HMR_4476  (cytosol)
   Genes: SAT1 or SAT2

80. (No1)
   pmet_HMR_4476 [cytosol] + 4.9383e-06 prot_P21673 [extracellular] → ATP [cytosol] + D-gluconic acid [cytosol]
   Genes: SAT1

81. (reversible) (arm)
   ATP + D-gluconic acid → pmet_HMR_4476_REV  (cytosol)
   Genes: SAT1 or SAT2

82. (reversible) (No1)
   4.9383e-06 prot_P21673 [extracellular] + pmet_HMR_4476_REV [cytosol] → 6-phospho-D-gluconate [cytosol] + ADP [cytosol] + H+ [cytosol]
   Genes: SAT1

83. Phosphogluconate Dehydrogenase (No1)
   3 6-phospho-D-gluconate [cytosol] + 3 NADP+ [cytosol] + 1.1416e-05 prot_P52209 [extracellular] → 3 CO2 [cytosol] + 3 NADPH [cytosol] + 3 ribulose-5-phosphate [cytosol]
   Genes: PGD

84. (reversible) (No2)
   4.9383e-06 prot_Q96F10 [extracellular] + pmet_HMR_4476_REV [cytosol] → 6-phospho-D-gluconate [cytosol] + ADP [cytosol] + H+ [cytosol]
   Genes: SAT2

85. (No2)
   pmet_HMR_4476 [cytosol] + 4.9383e-06 prot_Q96F10 [extracellular] → ATP [cytosol] + D-gluconic acid [cytosol]
   Genes: SAT2

86. (No2)
   1.8181e-07 prot_O95336 [extracellular] + pmet_HMR_4625 [cytosol] → 6-phospho-D-gluconate [cytosol] + H+ [cytosol]
   Genes: PGLS

87. 6-Phosphogluconolactonase (No1)
   3 glucono-1,5-lactone-6-phosphate [cytosol] + 3 H2O [cytosol] + 1.8181e-07 prot_O95336 [extracellular] → 3 6-phospho-D-gluconate [cytosol] + 3 H+ [cytosol]
   Genes: PGLS

88. (reversible) (No1)
   glucose-6-phosphate [cytosol] + NADP+ [cytosol] + 1.1067e-06 prot_P11413 [extracellular] → glucono-1,5-lactone-6-phosphate [cytosol] + H+ [cytosol] + NADPH [cytosol]
   Genes: G6PD

Subsystem: Pentose phosphate pathway